One subsystem of SRR9275559.asm1 (Gibbons-Lab/2021_microbiome_course_data), a genome-scale metabolic model of an organism or community that the file does not name: 8 reactions and 3 genes.
The model file names no subsystems; reactions are grouped by the subsystem or pathway that their identifiers have in BiGG, VMH, KEGG or MetaCyc, so a group may be only a fragment of its pathway.

reaction | equation | compartment | EC | gene rule | PMID
HMEDS | 2-C-methyl-D-erythritol 2,4-cyclodiphosphate + 2 Reduced ferredoxin -> 2 Oxidized ferredoxin + H2O + Hmbpp c | cytosol | - | k141_31_28 | -
HMEDR | 2 H+ + Hmbpp c + Nicotinamide adenine dinucleotide - reduced -> H2O + Isopentenyl diphosphate + Nicotinamide adenine dinucleotide | cytosol | - | k141_4_67 | -
DCPDPS | Farnesyl diphosphate + 7 Isopentenyl diphosphate -> (E,E,E,E,E,E,E,Z,Z) Decaprenyl diphosphate + 7 Diphosphate | cytosol | - | - | -
UDPDPS2 | (E,E,E,E,E,E,E,Z,Z) Decaprenyl diphosphate + Isopentenyl diphosphate + H+ -> Diphosphate + Undecaprenyl diphosphate | cytosol | - | k141_31_25 | -
Decaprenyl synthase | Farnesyl diphosphate + 7 Isopentenyl diphosphate -> All trans Decaprenyl diphosphate + 7 Diphosphate | cytosol | 2.5.1.91 | k141_31_25 | -
Undecaprenyl-diphosphate synthase | All trans Decaprenyl diphosphate + Isopentenyl diphosphate + H+ -> Diphosphate + Undecaprenyl diphosphate | cytosol | - | k141_31_25 | -
IPDPUDCT | Geranylgeranyl diphosphate + 7 Isopentenyl diphosphate + H+ -> 7 Diphosphate + Undecaprenyl diphosphate | cytosol | - | k141_31_25 | -
2C-methyl-D-erythritol 2,4 cyclodiphosphate dehydratase | 2-C-methyl-D-erythritol 2,4-cyclodiphosphate + H+ -> 1-hydroxy-2-methyl-2-(E)-butenyl 4-diphosphate + H2O | cytosol | - | k141_31_28 | -

Subsystem: Polyprenyl Metabolism